Generic genome-scale metabolic model of Homo sapiens (vttresearch/Comp2GPR): Transport (part 11 of 11)
Organism: Homo sapiens
1737 reactions and 338 genes.
The model file names no subsystems; reactions are grouped by the subsystem or pathway that their identifiers have in BiGG, VMH, KEGG or MetaCyc, so a group may be only a fragment of its pathway.

- GM2alpha [extracellular] → GM2alpha [lysosome]. Ganglioside Gm2A Endocytosis, no gene assigned.
- L-cysteate [cytosol] → L-cysteate [mitochondria]. Transport of L-Cysteate, Diffusion, no gene assigned.
- PAP [lysosome] → PAP [cytosol]. Adenosine 3', 5'-Bisphosphate Lysosome Transport, no gene assigned.
- de-Fuc form of PA6 (wo peptide linkage) [cytosol] ⇌ de-Fuc form of PA6 (wo peptide linkage) [lysosome]. Transport of De-Fuc Form of Pa6, Lysosomal, no gene assigned.
- D-glucurono-6,3-lactone [cytosol] ⇌ D-glucurono-6,3-lactone [mitochondria]. GLACtm, no gene assigned.
- H+ [inner mitochondria] + Pi [inner mitochondria] → H+ [mitochondria] + Pi [mitochondria]. PIt2mi, encoded by SLC25A3.
- dAMP [cytosol] ⇌ dAMP [nucleus]. transport of dAMP (cytosol to nucleus), no gene assigned.
- RNA [nucleus] → RNA [cytosol]. transport of RNA (cytosol to nucleus), encoded by NUP160 and TPR and NDC1 and NUP133 and NUP37 and SEH1L and NUP50 and NUP188 and RAE1 and NUP93 and NUP88 and NUP98 and NUP107 and NUP155 and GLE1 and NUP43 and NUP153 and NUP85 and NUP214 and NUP210 and NUP42 and NUP54 and NUP58 and RANBP2 and AHCTF1 and NUP205 and SEC13 and DDX19B and NUP35 and POM121 and NUP62. PMID 25836925.
- MAM00185c [cytosol] ⇌ MAM00185m [mitochondria]. MAR20113, no gene assigned.
- AMP [cytosol] ⇌ AMP [peroxisome]. MAR20115, encoded by SLC25A17. PMID 22185573.
- ADP [cytosol] ⇌ ADP [peroxisome]. MAR20116, encoded by SLC25A17. PMID 22185573.
- CoA [peroxisome] + FAD [cytosol] ⇌ CoA [cytosol] + FAD [peroxisome]. MAR20123, encoded by SLC25A17. PMID 22185573.
- FAD [cytosol] + NAD+ [peroxisome] ⇌ FAD [peroxisome] + NAD+ [cytosol]. MAR20124, encoded by SLC25A17. PMID 22185573.
- AMP [peroxisome] + FAD [cytosol] ⇌ AMP [cytosol] + FAD [peroxisome]. MAR20125, encoded by SLC25A17. PMID 22185573.
- ADP [peroxisome] + FAD [cytosol] ⇌ ADP [cytosol] + FAD [peroxisome]. MAR20126, encoded by SLC25A17. PMID 22185573.
- CoA [peroxisome] + NAD+ [cytosol] ⇌ CoA [cytosol] + NAD+ [peroxisome]. MAR20127, encoded by SLC25A17. PMID 22185573.
- AMP [peroxisome] + NAD+ [cytosol] ⇌ AMP [cytosol] + NAD+ [peroxisome]. MAR20128, encoded by SLC25A17. PMID 22185573.
- ADP [peroxisome] + NAD+ [cytosol] ⇌ ADP [cytosol] + NAD+ [peroxisome]. MAR20129, encoded by SLC25A17. PMID 22185573.
- AMP [cytosol] + CoA [peroxisome] ⇌ AMP [peroxisome] + CoA [cytosol]. MAR20130, encoded by SLC25A17. PMID 22185573.
- ADP [cytosol] + CoA [peroxisome] ⇌ ADP [peroxisome] + CoA [cytosol]. MAR20131, encoded by SLC25A17. PMID 22185573.
- GTP [cytosol] ⇌ GTP [mitochondria]. MAR20165, encoded by SLC25A36 or SLC25A33. PMID 25320081.
- ubiquinone [mitochondria] + FMNH2 [cytosol] ⇌ FMN [cytosol] + ubiquinol [mitochondria]. MAR20167 (EC 1.3.5.2), encoded by DHODH. PMID 34428349.
- CoA [peroxisome] + FMN [cytosol] ⇌ CoA [cytosol] + FMN [peroxisome]. MAR20118, encoded by SLC25A17. PMID 22185573.
- FAD [peroxisome] + FMN [cytosol] ⇌ FAD [cytosol] + FMN [peroxisome]. MAR20119, encoded by SLC25A17. PMID 22185573.
- FMN [cytosol] + NAD+ [peroxisome] ⇌ FMN [peroxisome] + NAD+ [cytosol]. MAR20120, encoded by SLC25A17. PMID 22185573.
- AMP [peroxisome] + FMN [cytosol] ⇌ AMP [cytosol] + FMN [peroxisome]. MAR20121, encoded by SLC25A17. PMID 22185573.
- ADP [peroxisome] + FMN [cytosol] ⇌ ADP [cytosol] + FMN [peroxisome]. MAR20122, encoded by SLC25A17. PMID 22185573.
- (2R)-pristanic acid [cytosol] + ATP [cytosol] + H2O [cytosol] → (2R)-pristanic acid [extracellular] + ADP [cytosol] + H+ [cytosol] + Pi [cytosol]. Transport (ATP-Dependent) into Extracellular Space, no gene assigned. PMID 9831619, 5555776, 23104810.
- dATP [cytosol] + thiamin-PP [mitochondria] ⇌ dATP [mitochondria] + thiamin-PP [cytosol]. Antiport of thiamine-diphosphate and dATP, encoded by SLC25A19. PMID 17035501.
- dATP [cytosol] + thiamin-P [mitochondria] ⇌ dATP [mitochondria] + thiamin-P [cytosol]. Antiport of thiamine-phosphate and dATP, encoded by SLC25A19. PMID 17035501.
- thiamin-P [cytosol] + thiamin-PP [mitochondria] ⇌ thiamin-P [mitochondria] + thiamin-PP [cytosol]. Antiport of thiamine-diphosphate and thiamine-phosphate, encoded by SLC25A19. PMID 17035501. Rhea 73386, 73383.
- 5-deoxyadenosine [mitochondria] ⇌ 5-deoxyadenosine [cytosol]. Export of 5'-deoxyadenosine from mitochondria, no gene assigned. PMID 34126623.
- 5-deoxyadenosine [cytosol] ⇌ 5-deoxyadenosine [extracellular]. transport of 5-deoxyadenosine (cytosol to extracellular), no gene assigned.
- alpha-tocopheryl quinone [cytosol] + 2 ferricytochrome C [mitochondria] + 5 H+ [mitochondria] → alpha-tocopheryl hydroquinone [cytosol] + 2 ferrocytochrome C [mitochondria] + 4 H+ [inner mitochondria]. Reduction of alpha-tocopheryl quinone by Complex III (EC 7.1.1.8), encoded by UQCRQ and ENSG00000267059 and MT-CYB and UQCRH and CYC1 and UQCRB and UQCRC2 and UQCRC1 and UQCRFS1 and UQCR10. PMID 16569397.
- butyryl-CoA [cytosol] → butyryl-CoA [mitochondria]. transport of butyryl-CoA (cytosol to mitochondria), no gene assigned.
- butyryl-CoA [mitochondria] + L-carnitine [cytosol] ⇌ butyryl-CoA [cytosol] + L-carnitine [mitochondria]. transport of butyryl-CoA and L-carnitine (cytosol to mitochondria), encoded by OXSM or SLC33A1 or ESCO2. PMID 14598172, 6361812, 8132483. MetaNetX MNXR105470.
- L-carnitine [cytosol] + O-butanoylcarnitine [mitochondria] ⇌ L-carnitine [mitochondria] + O-butanoylcarnitine [cytosol]. solute carrier (L-carnitine), encoded by SLC25A20. PMID 14598172, 18406340, 6361812, 8132483, 1735445, 1988962, 2351134, 2355017, 7892212.
- L-carnitine [mitochondria] + L-octanoylcarnitine [cytosol] ⇌ L-carnitine [cytosol] + L-octanoylcarnitine [mitochondria]. solute carrier (L-carnitine), encoded by SLC25A20. PMID 14598172, 18406340, 6361812, 8132483, 1735445, 1988962, 2351134, 2355017, 7892212.
- L-carnitine [cytosol] + tridecanoylcarnitine [mitochondria] ⇌ L-carnitine [mitochondria] + tridecanoylcarnitine [cytosol]. solute carrier (L-carnitine), encoded by SLC25A20 or SLC22A4.
- L-carnitine [mitochondria] + malonyl-carnitine [cytosol] → L-carnitine [cytosol] + malonyl-carnitine [mitochondria]. solute carrier (L-carnitine), encoded by SLC22A1 or SLC25A20 or SLC22A4. PMID 14598172, 18406340, 6361812, 8132483, 1735445, 1988962, 2351134, 2355017, 7892212.
- L-carnitine [cytosol] + tetradecenoylcarnitine(7) [mitochondria] ⇌ L-carnitine [mitochondria] + tetradecenoylcarnitine(7) [cytosol]. solute carrier (L-carnitine), encoded by SLC22A1 or SLC25A20 or SLC22A4.
- L-carnitine [cytosol] + tetradecenoylcarnitine(9) [mitochondria] ⇌ L-carnitine [mitochondria] + tetradecenoylcarnitine(9) [cytosol]. solute carrier (L-carnitine), encoded by SLC22A1 or SLC25A20 or SLC22A4.
- L-carnitine [cytosol] + L-palmitoylcarnitine [mitochondria] ⇌ L-carnitine [mitochondria] + L-palmitoylcarnitine [cytosol]. solute carrier (L-carnitine), encoded by SLC22A1 or SLC25A20 or SLC22A4. PMID 14598172, 18406340, 6361812, 8132483, 1735445, 1988962, 2351134, 2355017, 7892212, 9399886, 10215651, 15107849, 16729965.
- heptadecanoylcarnitine [mitochondria] + L-carnitine [cytosol] ⇌ heptadecanoylcarnitine [cytosol] + L-carnitine [mitochondria]. solute carrier (heptadecanoylcarnitine), encoded by SLC25A20 or SLC22A4.
- heptadecanoylcarnitine [endoplasmic reticulum] + L-carnitine [cytosol] ⇌ heptadecanoylcarnitine [cytosol] + L-carnitine [endoplasmic reticulum]. solute carrier (heptadecanoylcarnitine), encoded by SLC22A5.
- L-carnitine [cytosol] ⇌ L-carnitine [endoplasmic reticulum]. transport of L-carnitine (cytosol to endoplasmic reticulum), encoded by SLC22A5. PMID 10460205, 1296165, 16288981, 17466261, 2199597, 6219439, 6361812, 8353366. MetaNetX MNXR96906.
- L-carnitine [cytosol] + O-acetylcarnitine [endoplasmic reticulum] ⇌ L-carnitine [endoplasmic reticulum] + O-acetylcarnitine [cytosol]. solute carrier (L-carnitine), encoded by SLC22A5. PMID 14598172, 18406340, 6361812, 8132483, 1735445, 1988962, 2351134, 2355017, 7892212. MetaNetX MNXR96898.
- L-carnitine [cytosol] + malonyl-carnitine [endoplasmic reticulum] ⇌ L-carnitine [endoplasmic reticulum] + malonyl-carnitine [cytosol]. solute carrier (L-carnitine), encoded by SLC25A20. PMID 14598172, 18406340, 6361812, 8132483, 1735445, 1988962, 2351134, 2355017, 7892212. MetaNetX MNXR105420.
- dodecanoylcarnitine [endoplasmic reticulum] + L-carnitine [cytosol] ⇌ dodecanoylcarnitine [cytosol] + L-carnitine [endoplasmic reticulum]. solute carrier (dodecanoylcarnitine), encoded by SLC22A5.
- L-carnitine [cytosol] + tridecanoylcarnitine [endoplasmic reticulum] ⇌ L-carnitine [endoplasmic reticulum] + tridecanoylcarnitine [cytosol]. solute carrier (L-carnitine), encoded by SLC22A5.
- L-carnitine [cytosol] + tetradecanoylcarnitine [endoplasmic reticulum] ⇌ L-carnitine [endoplasmic reticulum] + tetradecanoylcarnitine [cytosol]. solute carrier (L-carnitine), encoded by SLC22A5.
- L-carnitine [cytosol] + tetradecenoylcarnitine(5) [endoplasmic reticulum] ⇌ L-carnitine [endoplasmic reticulum] + tetradecenoylcarnitine(5) [cytosol]. solute carrier (L-carnitine), encoded by SLC22A5.
- L-carnitine [cytosol] + tetradecenoylcarnitine(7) [endoplasmic reticulum] ⇌ L-carnitine [endoplasmic reticulum] + tetradecenoylcarnitine(7) [cytosol]. solute carrier (L-carnitine), encoded by SLC22A5.
- L-carnitine [cytosol] + tetradecenoylcarnitine(9) [endoplasmic reticulum] ⇌ L-carnitine [endoplasmic reticulum] + tetradecenoylcarnitine(9) [cytosol]. solute carrier (L-carnitine), encoded by SLC22A5.
- L-carnitine [cytosol] + pentadecanoylcarnitine [endoplasmic reticulum] ⇌ L-carnitine [endoplasmic reticulum] + pentadecanoylcarnitine [cytosol]. solute carrier (L-carnitine), encoded by SLC22A5.
- L-carnitine [cytosol] + L-palmitoylcarnitine [endoplasmic reticulum] ⇌ L-carnitine [endoplasmic reticulum] + L-palmitoylcarnitine [cytosol]. solute carrier (L-carnitine), encoded by SLC22A5. PMID 14598172, 18406340, 6361812, 8132483, 1735445, 1988962, 2351134, 2355017, 7892212, 9399886. MetaNetX MNXR105417.
- hexadecenoylcarnitine(9) [endoplasmic reticulum] + L-carnitine [cytosol] ⇌ hexadecenoylcarnitine(9) [cytosol] + L-carnitine [endoplasmic reticulum]. solute carrier (hexadecenoylcarnitine(9)), encoded by SLC22A5.
- L-carnitine [cytosol] + palmitoleoyl-carnitine [endoplasmic reticulum] ⇌ L-carnitine [endoplasmic reticulum] + palmitoleoyl-carnitine [cytosol]. solute carrier (L-carnitine), encoded by SLC22A5. PMID 14598172, 18406340, 6361812, 8132483, 1735445, 1988962, 2351134, 2355017, 7892212. MetaNetX MNXR105418.
- heptadecenoylcarnitine(7) [endoplasmic reticulum] + L-carnitine [cytosol] ⇌ heptadecenoylcarnitine(7) [cytosol] + L-carnitine [endoplasmic reticulum]. solute carrier (heptadecenoylcarnitine(7)), encoded by SLC22A5.
- heptadecenoylcarnitine(7) [mitochondria] + L-carnitine [cytosol] ⇌ heptadecenoylcarnitine(7) [cytosol] + L-carnitine [mitochondria]. solute carrier (heptadecenoylcarnitine(7)), encoded by SLC22A1 or SLC25A20 or SLC22A4.
- heptadecenoylcarnitine(8) [mitochondria] + L-carnitine [cytosol] ⇌ heptadecenoylcarnitine(8) [cytosol] + L-carnitine [mitochondria]. solute carrier (heptadecenoylcarnitine(8)), encoded by SLC22A1 or SLC25A20 or SLC22A4.
- heptadecenoylcarnitine(8) [endoplasmic reticulum] + L-carnitine [cytosol] ⇌ heptadecenoylcarnitine(8) [cytosol] + L-carnitine [endoplasmic reticulum]. solute carrier (heptadecenoylcarnitine(8)), encoded by SLC22A5.
- L-carnitine [cytosol] + stearoylcarnitine [endoplasmic reticulum] ⇌ L-carnitine [endoplasmic reticulum] + stearoylcarnitine [cytosol]. solute carrier (L-carnitine), encoded by SLC22A5.
- L-carnitine [cytosol] + octadecenoylcarnitine(5) [endoplasmic reticulum] ⇌ L-carnitine [endoplasmic reticulum] + octadecenoylcarnitine(5) [cytosol]. solute carrier (L-carnitine), encoded by SLC22A5.
- L-carnitine [cytosol] + octadecenoylcarnitine(7) [endoplasmic reticulum] ⇌ L-carnitine [endoplasmic reticulum] + octadecenoylcarnitine(7) [cytosol]. solute carrier (L-carnitine), encoded by SLC22A5.
- L-carnitine [endoplasmic reticulum] + L-oleoylcarnitine [cytosol] → L-carnitine [cytosol] + L-oleoylcarnitine [endoplasmic reticulum]. solute carrier (L-carnitine), encoded by SLC22A5. PMID 14598172, 18406340, 6361812, 8132483, 1735445, 1988962, 2351134, 2355017, 7892212.
- L-carnitine [cytosol] + L-oleoylcarnitine [mitochondria] ⇌ L-carnitine [mitochondria] + L-oleoylcarnitine [cytosol]. solute carrier (L-carnitine), encoded by SLC22A1 or SLC25A20 or SLC22A4. PMID 14598172, 18406340, 6361812, 8132483, 1735445, 1988962, 2351134, 2355017, 7892212.
- (9E)-octadecenoylcarnitine [cytosol] + L-carnitine [mitochondria] ⇌ (9E)-octadecenoylcarnitine [mitochondria] + L-carnitine [cytosol]. solute carrier ((9E)-octadecenoylcarnitine), encoded by SLC22A1 or SLC25A20 or SLC22A4.
- L-carnitine [cytosol] + octadecenoylcarnitine(11) [mitochondria] ⇌ L-carnitine [mitochondria] + octadecenoylcarnitine(11) [cytosol]. solute carrier (L-carnitine), encoded by SLC22A1 or SLC25A20 or SLC22A4.
- (6Z,9Z)-octadecadienoylcarnitine [cytosol] + L-carnitine [mitochondria] ⇌ (6Z,9Z)-octadecadienoylcarnitine [mitochondria] + L-carnitine [cytosol]. solute carrier ((6Z,9Z)-octadecadienoylcarnitine), encoded by SLC22A1 or SLC25A20 or SLC22A4.
- L-carnitine [cytosol] + nonadecanoylcarnitine [mitochondria] ⇌ L-carnitine [mitochondria] + nonadecanoylcarnitine [cytosol]. solute carrier (L-carnitine), encoded by SLC25A20 or SLC22A4.
- eicosenoylcarnitine(7) [mitochondria] + L-carnitine [cytosol] ⇌ eicosenoylcarnitine(7) [cytosol] + L-carnitine [mitochondria]. solute carrier (eicosenoylcarnitine(7)), encoded by SLC22A1 or SLC25A20 or SLC22A4.
- eicosenoylcarnitine(7) [endoplasmic reticulum] + L-carnitine [cytosol] ⇌ eicosenoylcarnitine(7) [cytosol] + L-carnitine [endoplasmic reticulum]. solute carrier (eicosenoylcarnitine(7)), encoded by SLC22A5.
- (9E)-octadecenoylcarnitine [cytosol] + L-carnitine [endoplasmic reticulum] → (9E)-octadecenoylcarnitine [endoplasmic reticulum] + L-carnitine [cytosol]. solute carrier ((9E)-octadecenoylcarnitine), encoded by SLC22A5.
- (8Z,11Z)-eicosadienoylcarnitine [cytosol] + L-carnitine [mitochondria] ⇌ (8Z,11Z)-eicosadienoylcarnitine [mitochondria] + L-carnitine [cytosol]. solute carrier ((8Z,11Z)-eicosadienoylcarnitine), encoded by SLC22A1 or SLC25A20 or SLC22A4.
- (5Z,8Z,11Z)-eicosatrienoylcarnitine [cytosol] + L-carnitine [mitochondria] ⇌ (5Z,8Z,11Z)-eicosatrienoylcarnitine [mitochondria] + L-carnitine [cytosol]. solute carrier ((5Z,8Z,11Z)-eicosatrienoylcarnitine), encoded by SLC22A1 or SLC25A20 or SLC22A4.
- heneicosanoylcarnitine [mitochondria] + L-carnitine [cytosol] ⇌ heneicosanoylcarnitine [cytosol] + L-carnitine [mitochondria]. solute carrier (heneicosanoylcarnitine), encoded by SLC22A1 or SLC25A20 or SLC22A4.
- heneicosanoylcarnitine [endoplasmic reticulum] + L-carnitine [cytosol] ⇌ heneicosanoylcarnitine [cytosol] + L-carnitine [endoplasmic reticulum]. solute carrier (heneicosanoylcarnitine), encoded by SLC22A5.
- L-carnitine [cytosol] + octadecenoylcarnitine(11) [endoplasmic reticulum] ⇌ L-carnitine [endoplasmic reticulum] + octadecenoylcarnitine(11) [cytosol]. solute carrier (L-carnitine), encoded by SLC22A5.
- (6Z,9Z)-octadecadienoylcarnitine [cytosol] + L-carnitine [endoplasmic reticulum] → (6Z,9Z)-octadecadienoylcarnitine [endoplasmic reticulum] + L-carnitine [cytosol]. solute carrier ((6Z,9Z)-octadecadienoylcarnitine), encoded by SLC22A5.
- docosanoylcarnitine [mitochondria] + L-carnitine [cytosol] ⇌ docosanoylcarnitine [cytosol] + L-carnitine [mitochondria]. solute carrier (docosanoylcarnitine), encoded by SLC22A1 or SLC25A20 or SLC22A4.
- docosanoylcarnitine [endoplasmic reticulum] + L-carnitine [cytosol] ⇌ docosanoylcarnitine [cytosol] + L-carnitine [endoplasmic reticulum]. solute carrier (docosanoylcarnitine), encoded by SLC22A5.
- L-carnitine [cytosol] + nonadecanoylcarnitine [endoplasmic reticulum] ⇌ L-carnitine [endoplasmic reticulum] + nonadecanoylcarnitine [cytosol]. solute carrier (L-carnitine), encoded by SLC22A5.
- eicosanoylcarnitine [endoplasmic reticulum] + L-carnitine [cytosol] ⇌ eicosanoylcarnitine [cytosol] + L-carnitine [endoplasmic reticulum]. solute carrier (eicosanoylcarnitine), encoded by SLC22A5.
- eicosenoylcarnitine(9) [endoplasmic reticulum] + L-carnitine [cytosol] ⇌ eicosenoylcarnitine(9) [cytosol] + L-carnitine [endoplasmic reticulum]. solute carrier (eicosenoylcarnitine(9)), encoded by SLC22A5.
- eicosenoylcarnitine(11) [endoplasmic reticulum] + L-carnitine [cytosol] ⇌ eicosenoylcarnitine(11) [cytosol] + L-carnitine [endoplasmic reticulum]. solute carrier (eicosenoylcarnitine(11)), encoded by SLC22A5.
- (8Z,11Z)-eicosadienoylcarnitine [cytosol] + L-carnitine [endoplasmic reticulum] ⇌ (8Z,11Z)-eicosadienoylcarnitine [endoplasmic reticulum] + L-carnitine [cytosol]. solute carrier ((8Z,11Z)-eicosadienoylcarnitine), encoded by SLC22A5.
- docosenoylcarnitine(11) [mitochondria] + L-carnitine [cytosol] ⇌ docosenoylcarnitine(11) [cytosol] + L-carnitine [mitochondria]. solute carrier (docosenoylcarnitine(11)), encoded by SLC22A1 or SLC25A20 or SLC22A4.
- docosenoylcarnitine(11) [endoplasmic reticulum] + L-carnitine [cytosol] ⇌ docosenoylcarnitine(11) [cytosol] + L-carnitine [endoplasmic reticulum]. solute carrier (docosenoylcarnitine(11)), encoded by SLC22A5.
- (5Z,8Z,11Z)-eicosatrienoylcarnitine [cytosol] + L-carnitine [endoplasmic reticulum] ⇌ (5Z,8Z,11Z)-eicosatrienoylcarnitine [endoplasmic reticulum] + L-carnitine [cytosol]. solute carrier ((5Z,8Z,11Z)-eicosatrienoylcarnitine), encoded by SLC22A5.
- (6Z,9Z,12Z,15Z)-octadecatetraenoylcarnitine [cytosol] + L-carnitine [mitochondria] ⇌ (6Z,9Z,12Z,15Z)-octadecatetraenoylcarnitine [mitochondria] + L-carnitine [cytosol]. solute carrier ((6Z,9Z,12Z,15Z)-octadecatetraenoylcarnitine), encoded by SLC22A9 or SLC22A1 or SLC25A20 or SLC22A4.
- (8Z,11Z,14Z,17Z)-eicosatetraenoylcarnitine [cytosol] + L-carnitine [mitochondria] ⇌ (8Z,11Z,14Z,17Z)-eicosatetraenoylcarnitine [mitochondria] + L-carnitine [cytosol]. solute carrier ((8Z,11Z,14Z,17Z)-eicosatetraenoylcarnitine), encoded by SLC22A1 or SLC25A20 or SLC22A4.
- (5Z,8Z,11Z,14Z,17Z)-eicosapentaenoylcarnitine [cytosol] + L-carnitine [mitochondria] ⇌ (5Z,8Z,11Z,14Z,17Z)-eicosapentaenoylcarnitine [mitochondria] + L-carnitine [cytosol]. solute carrier ((5Z,8Z,11Z,14Z,17Z)-eicosapentaenoylcarnitine), encoded by SLC22A1 or SLC25A20 or SLC22A4.
- (11Z,14Z,17Z)-eicosatrienoylcarnitine [cytosol] + L-carnitine [mitochondria] ⇌ (11Z,14Z,17Z)-eicosatrienoylcarnitine [mitochondria] + L-carnitine [cytosol]. solute carrier ((11Z,14Z,17Z)-eicosatrienoylcarnitine), encoded by SLC25A20 or SLC22A4. PMID 10215651, 15107849, 16729965.
- 13,16,19-docosatrienoylcarnitine [cytosol] + L-carnitine [mitochondria] ⇌ 13,16,19-docosatrienoylcarnitine [mitochondria] + L-carnitine [cytosol]. solute carrier (13,16,19-docosatrienoylcarnitine), encoded by SLC22A1 or SLC25A20 or SLC22A4.
- 10,13,16,19-docosatetraenoylcarnitine [cytosol] + L-carnitine [mitochondria] ⇌ 10,13,16,19-docosatetraenoylcarnitine [mitochondria] + L-carnitine [cytosol]. solute carrier (10,13,16,19-docosatetraenoylcarnitine), encoded by SLC22A1 or SLC25A20 or SLC22A4.
- gamma-linolenoylcarnitine [mitochondria] + L-carnitine [cytosol] ⇌ gamma-linolenoylcarnitine [cytosol] + L-carnitine [mitochondria]. solute carrier (gamma-linolenoylcarnitine), encoded by SLC25A20 or SLC22A4.
- gamma-linolenoylcarnitine [endoplasmic reticulum] + L-carnitine [cytosol] ⇌ gamma-linolenoylcarnitine [cytosol] + L-carnitine [endoplasmic reticulum]. solute carrier (gamma-linolenoylcarnitine), encoded by SLC22A5.
- docosenoylcarnitine [endoplasmic reticulum] + L-carnitine [cytosol] ⇌ docosenoylcarnitine [cytosol] + L-carnitine [endoplasmic reticulum]. solute carrier (docosenoylcarnitine), encoded by SLC22A5.
- L-carnitine [cytosol] + octadecatrienoylcarnitine [endoplasmic reticulum] ⇌ L-carnitine [endoplasmic reticulum] + octadecatrienoylcarnitine [cytosol]. solute carrier (L-carnitine), encoded by SLC22A5.
- (6Z,9Z,12Z,15Z)-octadecatetraenoylcarnitine [cytosol] + L-carnitine [endoplasmic reticulum] ⇌ (6Z,9Z,12Z,15Z)-octadecatetraenoylcarnitine [endoplasmic reticulum] + L-carnitine [cytosol]. solute carrier ((6Z,9Z,12Z,15Z)-octadecatetraenoylcarnitine), encoded by SLC22A5.
- (4Z,7Z,10Z,13Z,16Z)-docosapentaenoylcarnitine [cytosol] + L-carnitine [mitochondria] ⇌ (4Z,7Z,10Z,13Z,16Z)-docosapentaenoylcarnitine [mitochondria] + L-carnitine [cytosol]. solute carrier ((4Z,7Z,10Z,13Z,16Z)-docosapentaenoylcarnitine), encoded by SLC22A1 or SLC25A20 or SLC22A4.
- (13Z,16Z)-docosadienoylcarnitine [cytosol] + L-carnitine [mitochondria] ⇌ (13Z,16Z)-docosadienoylcarnitine [mitochondria] + L-carnitine [cytosol]. solute carrier ((13Z,16Z)-docosadienoylcarnitine), encoded by SLC22A9 or SLC22A1 or SLC25A20 or SLC22A4.
- 10,13,16-docosatrienoylcarnitine [cytosol] + L-carnitine [mitochondria] ⇌ 10,13,16-docosatrienoylcarnitine [mitochondria] + L-carnitine [cytosol]. solute carrier (10,13,16-docosatrienoylcarnitine), encoded by SLC22A9 or SLC22A1 or SLC25A20 or SLC22A4.
- (8Z,11Z,14Z,17Z)-eicosatetraenoylcarnitine [cytosol] + L-carnitine [endoplasmic reticulum] ⇌ (8Z,11Z,14Z,17Z)-eicosatetraenoylcarnitine [endoplasmic reticulum] + L-carnitine [cytosol]. solute carrier ((8Z,11Z,14Z,17Z)-eicosatetraenoylcarnitine), encoded by SLC22A5.
- (5Z,8Z,11Z,14Z,17Z)-eicosapentaenoylcarnitine [cytosol] + L-carnitine [endoplasmic reticulum] ⇌ (5Z,8Z,11Z,14Z,17Z)-eicosapentaenoylcarnitine [endoplasmic reticulum] + L-carnitine [cytosol]. solute carrier ((5Z,8Z,11Z,14Z,17Z)-eicosapentaenoylcarnitine), encoded by SLC22A5.
- (7Z,10Z,13Z,16Z,19Z)-docosapentaenoylcarnitine [cytosol] + L-carnitine [endoplasmic reticulum] ⇌ (7Z,10Z,13Z,16Z,19Z)-docosapentaenoylcarnitine [endoplasmic reticulum] + L-carnitine [cytosol]. solute carrier ((7Z,10Z,13Z,16Z,19Z)-docosapentaenoylcarnitine), encoded by SLC22A5.
- docosahexaenoylcarnitine [endoplasmic reticulum] + L-carnitine [cytosol] ⇌ docosahexaenoylcarnitine [cytosol] + L-carnitine [endoplasmic reticulum]. solute carrier (docosahexaenoylcarnitine), encoded by SLC22A5.
- (11Z,14Z,17Z)-eicosatrienoylcarnitine [cytosol] + L-carnitine [endoplasmic reticulum] ⇌ (11Z,14Z,17Z)-eicosatrienoylcarnitine [endoplasmic reticulum] + L-carnitine [cytosol]. solute carrier ((11Z,14Z,17Z)-eicosatrienoylcarnitine), encoded by SLC22A5.
- 13,16,19-docosatrienoylcarnitine [cytosol] + L-carnitine [endoplasmic reticulum] ⇌ 13,16,19-docosatrienoylcarnitine [endoplasmic reticulum] + L-carnitine [cytosol]. solute carrier (13,16,19-docosatrienoylcarnitine), encoded by SLC22A5.
- 10,13,16,19-docosatetraenoylcarnitine [cytosol] + L-carnitine [endoplasmic reticulum] ⇌ 10,13,16,19-docosatetraenoylcarnitine [endoplasmic reticulum] + L-carnitine [cytosol]. solute carrier (10,13,16,19-docosatetraenoylcarnitine), encoded by SLC22A5.
- 12,15,18,21-tetracosatetraenoylcarnitine [cytosol] + L-carnitine [endoplasmic reticulum] ⇌ 12,15,18,21-tetracosatetraenoylcarnitine [endoplasmic reticulum] + L-carnitine [cytosol]. solute carrier (12,15,18,21-tetracosatetraenoylcarnitine), encoded by SLC22A5.
- L-carnitine [cytosol] + linoleic-carnitine [endoplasmic reticulum] ⇌ L-carnitine [endoplasmic reticulum] + linoleic-carnitine [cytosol]. solute carrier (L-carnitine), encoded by SLC22A5. MetaNetX MNXR105419.
- eicosatrienoylcarnitine [endoplasmic reticulum] + L-carnitine [cytosol] ⇌ eicosatrienoylcarnitine [cytosol] + L-carnitine [endoplasmic reticulum]. solute carrier (eicosatrienoylcarnitine), encoded by SLC22A5.
- arachidonyl-carnitine [endoplasmic reticulum] + L-carnitine [cytosol] ⇌ arachidonyl-carnitine [cytosol] + L-carnitine [endoplasmic reticulum]. solute carrier (arachidonyl-carnitine), encoded by SLC22A5. MetaNetX MNXR105421.
- L-carnitine [cytosol] + ocosatetraenoylcarnitine [endoplasmic reticulum] ⇌ L-carnitine [endoplasmic reticulum] + ocosatetraenoylcarnitine [cytosol]. solute carrier (L-carnitine), encoded by SLC22A5.
- (4Z,7Z,10Z,13Z,16Z)-docosapentaenoylcarnitine [cytosol] + L-carnitine [endoplasmic reticulum] ⇌ (4Z,7Z,10Z,13Z,16Z)-docosapentaenoylcarnitine [endoplasmic reticulum] + L-carnitine [cytosol]. solute carrier ((4Z,7Z,10Z,13Z,16Z)-docosapentaenoylcarnitine), encoded by SLC22A5.
- eicosadienoylcarnitine [endoplasmic reticulum] + L-carnitine [cytosol] ⇌ eicosadienoylcarnitine [cytosol] + L-carnitine [endoplasmic reticulum]. solute carrier (eicosadienoylcarnitine), encoded by SLC22A5.
- (13Z,16Z)-docosadienoylcarnitine [cytosol] + L-carnitine [endoplasmic reticulum] ⇌ (13Z,16Z)-docosadienoylcarnitine [endoplasmic reticulum] + L-carnitine [cytosol]. solute carrier ((13Z,16Z)-docosadienoylcarnitine), encoded by SLC22A5.
- 10,13,16-docosatrienoylcarnitine [cytosol] + L-carnitine [endoplasmic reticulum] ⇌ 10,13,16-docosatrienoylcarnitine [endoplasmic reticulum] + L-carnitine [cytosol]. solute carrier (10,13,16-docosatrienoylcarnitine), encoded by SLC22A5.
- L-carnitine [cytosol] + tricosanoylcarnitine [endoplasmic reticulum] ⇌ L-carnitine [endoplasmic reticulum] + tricosanoylcarnitine [cytosol]. solute carrier (L-carnitine), encoded by SLC22A5.
- L-carnitine [cytosol] + tetracosanoylcarnitine [endoplasmic reticulum] ⇌ L-carnitine [endoplasmic reticulum] + tetracosanoylcarnitine [cytosol]. solute carrier (L-carnitine), encoded by SLC22A5.
- (15Z)-tetracosenoylcarnitine [cytosol] + L-carnitine [endoplasmic reticulum] ⇌ (15Z)-tetracosenoylcarnitine [endoplasmic reticulum] + L-carnitine [cytosol]. solute carrier ((15Z)-tetracosenoylcarnitine), encoded by SLC22A5.
- hexacosanoylcarnitine [endoplasmic reticulum] + L-carnitine [cytosol] ⇌ hexacosanoylcarnitine [cytosol] + L-carnitine [endoplasmic reticulum]. solute carrier (hexacosanoylcarnitine), encoded by SLC22A5.
- hexacosenoylcarnitine [endoplasmic reticulum] + L-carnitine [cytosol] ⇌ hexacosenoylcarnitine [cytosol] + L-carnitine [endoplasmic reticulum]. solute carrier (hexacosenoylcarnitine), encoded by SLC22A5.
- (9Z,12Z,15Z,18Z,21Z)-tetracosapentaenoylcarnitine [cytosol] + L-carnitine [endoplasmic reticulum] ⇌ (9Z,12Z,15Z,18Z,21Z)-tetracosapentaenoylcarnitine [endoplasmic reticulum] + L-carnitine [cytosol]. solute carrier ((9Z,12Z,15Z,18Z,21Z)-tetracosapentaenoylcarnitine), encoded by SLC22A5.
- (9Z,12Z,15Z,18Z)-tetracosatetraenoylcarnitine [cytosol] + L-carnitine [endoplasmic reticulum] ⇌ (9Z,12Z,15Z,18Z)-tetracosatetraenoylcarnitine [endoplasmic reticulum] + L-carnitine [cytosol]. solute carrier ((9Z,12Z,15Z,18Z)-tetracosatetraenoylcarnitine), encoded by SLC22A5.
- (6Z,9Z,12Z,15Z,18Z)-tetracosapentaenoylcarnitine [cytosol] + L-carnitine [endoplasmic reticulum] ⇌ (6Z,9Z,12Z,15Z,18Z)-tetracosapentaenoylcarnitine [endoplasmic reticulum] + L-carnitine [cytosol]. solute carrier ((6Z,9Z,12Z,15Z,18Z)-tetracosapentaenoylcarnitine), encoded by SLC22A5.
- (6Z,9Z,12Z,15Z,18Z,21Z)-tetracosahexaenoylcarnitine [cytosol] + L-carnitine [endoplasmic reticulum] ⇌ (6Z,9Z,12Z,15Z,18Z,21Z)-tetracosahexaenoylcarnitine [endoplasmic reticulum] + L-carnitine [cytosol]. solute carrier ((6Z,9Z,12Z,15Z,18Z,21Z)-tetracosahexaenoylcarnitine), encoded by SLC22A5.
- L-carnitine [cytosol] ⇌ L-carnitine [peroxisome]. transport of L-carnitine (cytosol to peroxisome), encoded by SLC22A5. PMID 10460205, 1296165, 16288981, 17466261, 2199597, 6219439, 6361812, 8353366.
- L-carnitine [cytosol] + malonyl-carnitine [peroxisome] ⇌ L-carnitine [peroxisome] + malonyl-carnitine [cytosol]. L-carnitine to L-carnitine conversion, no gene assigned. PMID 14598172, 18406340, 6361812, 8132483, 1735445, 1988962, 2351134, 2355017, 7892212. MetaNetX MNXR105420.
- L-carnitine [cytosol] + L-octanoylcarnitine [peroxisome] ⇌ L-carnitine [peroxisome] + L-octanoylcarnitine [cytosol]. solute carrier (L-carnitine), encoded by SLC25A20. PMID 14598172, 18406340, 6361812, 8132483, 1735445, 1988962, 2351134, 2355017, 7892212. MetaNetX MNXR105416.
- leukotriene C4 [cytosol] → leukotriene C4 [extracellular]. transport of leukotriene C4 (cytosol to extracellular), encoded by ABCC1. PMID 2753893, 10064732. Rhea 72743; MetaNetX MNXR106233.
- thromboxane B2 [cytosol] ⇌ thromboxane B2 [endoplasmic reticulum]. Transport of Thromboxane B2, no gene assigned. Rhea 50995, 50992; MetaNetX MNXR106236.
- inositol [cytosol] → inositol [endoplasmic reticulum]. transport of inositol (cytosol to endoplasmic reticulum), no gene assigned. PMID 10785372, 1313850, 1992775, 3085711, 7822436, 8240303. MetaNetX MNXR100848.
- inositol [cytosol] ⇌ inositol [extracellular]. transport of inositol (cytosol to extracellular), encoded by SLC2A13. PMID 10785372, 1313850, 1992775, 3085711, 7822436, 8240303. Rhea 60367, 60364; MetaNetX MNXR100841.
- H+ [extracellular] + inositol [extracellular] → H+ [cytosol] + inositol [cytosol]. transport of inositol (cytosol to extracellular), encoded by SLC2A13.
- H+ [extracellular] + zinc [extracellular] → H+ [cytosol] + zinc [cytosol]. transport of zinc (cytosol to extracellular), encoded by SLC39A14 or SLC11A2 or SLC39A8 or SLC39A5 or SLC39A6 or SLC39A3 or SLC39A1 or SLC39A4 or SLC39A2 or SLC39A10. PMID 14530970. MetaNetX MNXR105981.
- zinc [cytosol] → zinc [extracellular]. transport of zinc (cytosol to extracellular), encoded by SLC30A1. PMID 12748859. MetaNetX MNXR105280.
- zinc [cytosol] → zinc [Golgi apparatus]. transport of zinc (cytosol to Golgi apparatus), encoded by SLC30A6 or SLC30A7.
- zinc [cytosol] ⇌ zinc [endoplasmic reticulum]. transport of zinc (cytosol to endoplasmic reticulum), encoded by SLC39A7.
- thromboxane B2 [cytosol] ⇌ thromboxane B2 [extracellular]. transport of thromboxane B2 (cytosol to extracellular), encoded by SLC22A10. PMID 12883891, 12856180, 11023036, 1554704, 18021224, 4553030, 793184, 8725559, 8781017, 12739169. Rhea 50995, 50992; MetaNetX MNXR106236.
- reverse triiodthyronine [cytosol] ⇌ reverse triiodthyronine [extracellular]. transport of reverse triiodthyronine (cytosol to extracellular), encoded by SLCO4A1 or SLCO1B1 or SLCO1C1. PMID 12883891, 12856180, 11023036, 1554704, 18021224, 4553030, 793184, 8725559, 8781017, 12739169. MetaNetX MNXR106237.
- triiodothyronine [cytosol] ⇌ triiodothyronine [endoplasmic reticulum]. transport of triiodothyronine (cytosol to endoplasmic reticulum), no gene assigned.
- cobamide-coenzyme [cytosol] → cobamide-coenzyme [extracellular]. Release of B12 by SIMPle Diffusion, no gene assigned. MetaNetX MNXR96480. https://books.google.se/books/about/Advanced_Nutrition_and_Human_Metabolism.html?id=6CBrPX8oIX8C Sareen S. Gropper, Jack L. Smith, James L. Groff (2009) Advanced nutrition and human metabolism, Wadsworth cengage learning, 5th edition, page 359-360.
- cobamide-coenzyme [extracellular] → cobamide-coenzyme [cytosol]. Transport of Adenosylcobalamin into the Intestine, encoded by CUBN and CBLIF and AMN. PMID 19832808. Janos Zempleni, Robert B. Rucker, Donald B. McCormick, John W. Suttie (2007) Handbook of vitamins, CRC press, chapter 13, page 418-422
- nitrite [cytosol] ⇌ nitrite [extracellular]. transport of nitrite (cytosol to extracellular), no gene assigned. Rhea 28986, 28983.
- H+ [extracellular] + nitrite [extracellular] ⇌ H+ [cytosol] + nitrite [cytosol]. Nitrite Dioxide Transport, Assumed Diffusion, no gene assigned. Rhea 28982, 28979; MetaNetX MNXR101984.
- creatinine [cytosol] ⇌ creatinine [extracellular]. transport of creatinine (cytosol to extracellular), encoded by SLC22A2.
- creatinine [extracellular] + H+ [extracellular] → creatinine [cytosol] + H+ [cytosol]. transport of creatinine (cytosol to extracellular), encoded by SLC47A1 or SLC47A2.
- guanidine [cytosol] ⇌ guanidine [extracellular]. transport of guanidine (cytosol to extracellular), encoded by SLC22A3 or SLC22A1.
- guanidine [extracellular] + H+ [extracellular] → guanidine [cytosol] + H+ [cytosol]. transport of guanidine (cytosol to extracellular), encoded by SLC47A1 or SLC47A2.
- metformin [cytosol] ⇌ metformin [extracellular]. transport of metformin (cytosol to extracellular), encoded by SLC22A2 or SLC22A1.
- H+ [extracellular] + metformin [extracellular] → H+ [cytosol] + metformin [cytosol]. transport of metformin (cytosol to extracellular), encoded by SLC47A1 or SLC47A2.
- ATP [cytosol] + H2O [cytosol] + omega-muricholic acid [cytosol] → ADP [cytosol] + H+ [cytosol] + Pi [cytosol] + omega-muricholic acid [extracellular]. transport of omega-muricholic acid (cytosol to extracellular), encoded by ABCB11 or ABCC3. PMID 17404808, 19498215.
- 2 Na+ [extracellular] + omega-muricholic acid [extracellular] → 2 Na+ [cytosol] + omega-muricholic acid [cytosol]. transport of omega-muricholic acid (cytosol to extracellular), encoded by SLC10A1. PMID 17404808, 19498215.
- ATP [cytosol] + H2O [cytosol] + hyocholic acid [cytosol] → ADP [cytosol] + H+ [cytosol] + Pi [cytosol] + hyocholic acid [extracellular]. transport of hyocholic acid (cytosol to extracellular), encoded by ABCB11 or ABCC3. PMID 17404808, 19498215.
- 2 Na+ [extracellular] + hyocholic acid [extracellular] → 2 Na+ [cytosol] + hyocholic acid [cytosol]. transport of hyocholic acid (cytosol to extracellular), encoded by SLC10A1. PMID 17404808, 19498215.
- ATP [cytosol] + H2O [cytosol] + dehydrocholic acid [cytosol] → ADP [cytosol] + H+ [cytosol] + Pi [cytosol] + dehydrocholic acid [extracellular]. transport of dehydrocholic acid (cytosol to extracellular), encoded by ABCB11 or ABCC3. PMID 17404808, 19498215.
- 2 Na+ [extracellular] + dehydrocholic acid [extracellular] → 2 Na+ [cytosol] + dehydrocholic acid [cytosol]. transport of dehydrocholic acid (cytosol to extracellular), encoded by SLC10A1. PMID 17404808, 19498215.
- ATP [cytosol] + H2O [cytosol] + tauro-hyodeoxycholic acid [cytosol] → ADP [cytosol] + H+ [cytosol] + Pi [cytosol] + tauro-hyodeoxycholic acid [extracellular]. transport of tauro-hyodeoxycholic acid (cytosol to extracellular), encoded by ABCB11 or ABCC3. PMID 17404808, 19498215.
- 2 Na+ [extracellular] + tauro-hyodeoxycholic acid [extracellular] → 2 Na+ [cytosol] + tauro-hyodeoxycholic acid [cytosol]. transport of tauro-hyodeoxycholic acid (cytosol to extracellular), encoded by SLC10A1. PMID 17404808, 19498215.